Murein Biosynthesis in Escherichia coli str. K-12 substr. MG1655
Subsystem of HMBS (BioSystemsUM/BioISO), a genome-scale metabolic model of Escherichia coli str. K-12 substr. MG1655. It holds 15 reactions and 10 genes.

1. murein polymerizing transglycosylase (MPTG)
   2 Undecaprenyl-diphospho-N-acetylmuramoyl-(N-acetylglucosamine)-L-ala-D-glu-meso-2,6-diaminopimeloyl-D-ala-D-ala [cytoplasm] -> 2 H+ [cytoplasm] + 2 Undecaprenyl diphosphate [cytoplasm] + two linked disacharide pentapeptide murein units (uncrosslinked, middle of chain) [periplasm]
   Genes: (mrcA [b3396] and murJ [b1069]) or (mrcB [b0149] and murJ [b1069]) or (murJ [b1069] and pbpC [b2519])

2. murein crosslinking transpeptidase 1A:(A2pm->D-ala) (periplasm) (MCTP1App)
   two linked disacharide pentapeptide murein units (uncrosslinked, middle of chain) -> D-Alanine + two disacharide linked murein units, pentapeptide crosslinked tetrapeptide (A2pm->D-ala) (middle of chain)  (periplasm)
   Genes: ftsI [b0084] or mrdA [b0635] or mrcB [b0149] or mrcA [b3396]

3. murein D,D-carboxypeptidase (murein5px4p) (periplasm) (MDDCP1pp), EC 3.4.16.4
   H2O + two disacharide linked murein units, pentapeptide crosslinked tetrapeptide (A2pm->D-ala) (middle of chain) -> D-Alanine + two disacharide linked murein units, tetrapeptide corsslinked tetrapeptide (A2pm->D-ala) (middle of chain)  (periplasm)
   Genes: dacA [b0632] or dacB [b3182] or dacC [b0839] or dacD [b2010]

4. murein L,D-carboxypeptidase (murein5px4p) (periplasm) (MLDCP1App), EC 3.4.17.13
   H2O + two disacharide linked murein units, pentapeptide crosslinked tetrapeptide (A2pm->D-ala) (middle of chain) -> D-Alanyl-D-alanine + two disacharide linked murein units, tripeptide crosslinked tetrapeptide (A2pm->D-ala) (middle of chain)  (periplasm)

5. murein crosslinking transpeptidase 1B:(A2pm->A2pm) (periplasm) (MCTP1Bpp)
   two linked disacharide pentapeptide murein units (uncrosslinked, middle of chain) -> D-Alanyl-D-alanine + two disacharide linked murein units, pentapeptide corsslinked tripeptide (A2pm->A2pm) (middle of chain)  (periplasm)
   Genes: mrcB [b0149] or mrcA [b3396]

6. murein L,D-carboxypeptidase (murein5px3p) (periplasm) (MLDCP3App), EC 3.4.17.13
   H2O + two disacharide linked murein units, pentapeptide corsslinked tripeptide (A2pm->A2pm) (middle of chain) -> D-Alanyl-D-alanine + two disacharide linked murein units, tripeptide crosslinked tripeptide (A2pm->A2pm) (middle of chain)  (periplasm)

7. murein D,D-carboxypeptidase (murein5p5p) (periplasm) (MDDCP3pp), EC 3.4.16.4
   H2O + two linked disacharide pentapeptide murein units (uncrosslinked, middle of chain) -> D-Alanine + two linked disacharide pentapeptide and tetrapeptide murein units (uncrosslinked, middle of chain)  (periplasm)
   Genes: dacA [b0632] or dacB [b3182] or dacC [b0839] or dacD [b2010]

8. murein D,D-carboxypeptidase (murein5p4p) (periplasm) (MDDCP4pp), EC 3.4.16.4
   H2O + two linked disacharide pentapeptide and tetrapeptide murein units (uncrosslinked, middle of chain) -> D-Alanine + two linked disacharide tetrapeptide murein units (uncrosslinked, middle of chain)  (periplasm)
   Genes: dacA [b0632] or dacB [b3182] or dacC [b0839] or dacD [b2010]

9. murein L,D-carboxypeptidase (murein4p4p) (periplasm) (MLDCP1Bpp), EC 3.4.17.13
   H2O + two linked disacharide tetrapeptide murein units (uncrosslinked, middle of chain) -> D-Alanine + two linked disacharide tetrapeptide and tripeptide murein units (uncrosslinked, middle of chain)  (periplasm)

10. murein L,D-carboxypeptidase (murein4p3p) (periplasm) (MLDCP2Bpp), EC 3.4.17.13
   H2O + two linked disacharide tetrapeptide and tripeptide murein units (uncrosslinked, middle of chain) -> D-Alanine + two linked disacharide tripeptide murein units (uncrosslinked, middle of chain)  (periplasm)

11. murein L,D-carboxypeptidase (murein5p5p) (periplasm) (MLDCP2App), EC 3.4.17.13
   H2O + two linked disacharide pentapeptide murein units (uncrosslinked, middle of chain) -> D-Alanyl-D-alanine + two linked disacharide pentapeptide and tripeptide murein units (uncrosslinked, middle of chain)  (periplasm)

12. murein D,D-carboxypeptidase (murein5p3p) (periplasm) (MDDCP5pp), EC 3.4.16.4
   H2O + two linked disacharide pentapeptide and tripeptide murein units (uncrosslinked, middle of chain) -> D-Alanine + two linked disacharide tetrapeptide and tripeptide murein units (uncrosslinked, middle of chain)  (periplasm)
   Genes: dacA [b0632] or dacB [b3182] or dacC [b0839] or dacD [b2010]

13. murein polymerizing transglycosylase 2 (three linked units) (MPTG2)
   Undecaprenyl-diphospho-N-acetylmuramoyl-(N-acetylglucosamine)-L-ala-D-glu-meso-2,6-diaminopimeloyl-D-ala-D-ala [cytoplasm] + two linked disacharide pentapeptide murein units (uncrosslinked, middle of chain) [periplasm] -> H+ [cytoplasm] + Undecaprenyl diphosphate [cytoplasm] + three linked disacharide pentapeptide murein units (uncrosslinked, middle of chain) [periplasm]
   Genes: (mrcA [b3396] and murJ [b1069]) or (mrcB [b0149] and murJ [b1069]) or (murJ [b1069] and pbpC [b2519])

14. murein crosslinking transpeptidase 1A:(A2pm->D-ala) (periplasm) (MCTP2App)
   three linked disacharide pentapeptide murein units (uncrosslinked, middle of chain) -> 2 D-Alanine + three disacharide linked murein units (pentapeptide crosslinked tetrapeptide (A2pm->D-ala) tetrapeptide corsslinked tetrapeptide (A2pm->D-ala)) (middle of chain)  (periplasm)
   Genes: ftsI [b0084] or mrdA [b0635] or mrcA [b3396] or mrcB [b0149]

15. murein D,D-carboxypeptidase (murein5px4px4p) (periplasm) (MDDCP2pp), EC 3.4.16.4
   H2O + three disacharide linked murein units (pentapeptide crosslinked tetrapeptide (A2pm->D-ala) tetrapeptide corsslinked tetrapeptide (A2pm->D-ala)) (middle of chain) -> D-Alanine + three disacharide linked murein units (tetrapeptide crosslinked tetrapeptide (A2pm->D-ala) & tetrapeptide corsslinked tetrapeptide (A2pm->D-ala)) (middle of chain)  (periplasm)
   Genes: dacA [b0632] or dacB [b3182] or dacC [b0839] or dacD [b2010]

Genes: ftsI, mrdA, mrcB, mrcA, dacA, dacB, dacC, dacD, murJ, pbpC